Path2Models BMID000000141321: Glycolysis / Gluconeogenesis
Organism: Rhodospirillum rubrum (strain ATCC 11170 / NCIB 8255)
42 reactions and 68 genes.
The model assigns no subsystems; reactions are grouped by the KEGG pathway of their KEGG reaction, so a group may be only a fragment of its pathway. Arrows are two-way because the pipeline did not curate directions.

reaction | equation | compartment | EC | gene rule | PMID
D-fructose-1,6-bisphosphate D-glyceraldehyde-3-phosphate-lyase (glycerone-phosphate-forming) | D-fructofuranose 1,6-bisphosphate(4-) ⇌ D-glyceraldehyde 3-phosphate + glycerone phosphate | intracellular | 4.1.2.13 | Rru_A0596 or Rru_A1345 or Rru_A2509 or MetaCyc_GCN1_610_MONOMER or MetaCyc_GCN1_1368_MONOMER or MetaCyc_GCN1_2551_MONOMER | -
D-glyceraldehyde-3-phosphate:NAD+ oxidoreductase (phosphorylating) | H(+) + NADH(2-) + 3-phosphonato-D-glyceroyl phosphate(4-) ⇌ D-glyceraldehyde 3-phosphate + NAD(+) + phosphate | intracellular | 1.2.1.12, 1.2.1.13, 1.2.1.59 | Rru_A0222 or MetaCyc_GCN1_229_MONOMER | -
D-glyceraldehyde-3-phosphate aldose-ketose-isomerase | glycerone phosphate ⇌ D-glyceraldehyde 3-phosphate | intracellular | 5.3.1.1 | Rru_A1358 or Rru_A1889 or MetaCyc_GCN1_1381_MONOMER or MetaCyc_GCN1_1921_MONOMER | -
D-glyceraldehyde-3-phosphate:ferredoxin oxidoreductase | 2 H(+) + 3-phospho-D-glycerate + 2 reduced ferredoxin ⇌ 2 oxidized ferredoxin + H2O + D-glyceraldehyde 3-phosphate | intracellular | 1.2.7.5, 1.2.7.6 | Rru_A0313 | -
D-glyceraldehyde-3-phosphate:NADP+ oxidoreductase (phosphorylating) | H(+) + 3-phosphonato-D-glyceroyl phosphate(4-) + NADPH ⇌ NADP(+) + D-glyceraldehyde 3-phosphate + phosphate | intracellular | 1.2.1.13, 1.2.1.59 | Rru_A0222 or MetaCyc_GCN1_229_MONOMER | -
D-glyceraldehyde 3-phosphate:NADP+ oxidoreductase | H2O + NADP(+) + D-glyceraldehyde 3-phosphate ⇌ 2 H(+) + 3-phospho-D-glycerate + NADPH | intracellular | 1.2.1.9 | Rru_A0313 | -
2-Phospho-D-glycerate 2,3-phosphomutase | 3-phospho-D-glycerate ⇌ 2-phospho-D-glycerate | intracellular | 5.4.2.1, 5.4.2.4 | Rru_A1234 or Rru_A2210 or MetaCyc_GCN1_683_MONOMER or MetaCyc_GCN1_1257_MONOMER or MetaCyc_GCN1_2246_MONOMER | -
2-phospho-D-glycerate hydro-lyase (phosphoenolpyruvate-forming) | H2O + phosphoenolpyruvate ⇌ 2-phospho-D-glycerate | intracellular | 4.2.1.11 | Rru_A1885 or MetaCyc_GCN1_1917_MONOMER | -
ATP:3-phospho-D-glycerate 1-phosphotransferase | 3-phosphonato-D-glyceroyl phosphate(4-) + ADP ⇌ 3-phospho-D-glycerate + ATP | intracellular | 2.7.2.3 | Rru_A0221 or MetaCyc_GCN1_228_MONOMER | -
Acetaldehyde:NADP+ oxidoreductase | H2O + NADP(+) + acetaldehyde ⇌ 2 H(+) + acetate + NADPH | intracellular | 1.2.1.3, 1.2.1.4, 1.2.1.5 | Rru_A0285 or Rru_A0931 | -
Acetaldehyde:NAD+ oxidoreductase | H2O + acetaldehyde + NAD(+) ⇌ 2 H(+) + NADH(2-) + acetate | intracellular | 1.17.1.4, 1.2.1.18, 1.2.1.19, 1.2.1.21, 1.2.1.22, 1.2.1.24, 1.2.1.28, 1.2.1.3, 1.2.1.31, 1.2.1.32, 1.2.1.36, 1.2.1.39, 1.2.1.41, 1.2.1.46, 1.2.1.47, 1.2.1.48, 1.2.1.5, 1.2.1.69, 1.2.1.8, 1.5.1.12 | Rru_A0285 or Rru_A0931 | -
Acetate:CoA ligase (AMP-forming) | diphosphate(3-) + AMP + acetyl-CoA(4-) ⇌ CoA + acetate + ATP | intracellular | 6.2.1.1 | Rru_A3575 or MetaCyc_GCN1_1069_MONOMER or MetaCyc_GCN1_3639_MONOMER or MetaCyc_GCN1_3759_MONOMER | -
Acetate:CoA ligase (ADP-forming) | CoA + acetate + ATP ⇌ acetyl-CoA(4-) + ADP + phosphate | intracellular | 6.2.1.13 | Rru_A3575 | -
acetyl-CoA:enzyme N6-(dihydrolipoyl)lysine S-acetyltransferase | dihydrolipoylprotein + acetyl-CoA(4-) ⇌ CoA + [Dihydrolipoyllysine-residue acetyltransferase] S-acetyldihydrolipoyllysine | intracellular | 2.3.1.12 | Rru_A1879 or Rru_A1215 or Rru_A1878 or Rru_A1880 or Rru_A1881 | -
R03270 | H(+) + [Dihydrolipoyllysine-residue acetyltransferase] S-acetyldihydrolipoyllysine + Thiamine diphosphate ⇌ 2-Hydroxyethyl-ThPP + Enzyme N6-(lipoyl)lysine | intracellular | 1.2.4.1 | Rru_A1880 or Rru_A1881 or Rru_A1215 or Rru_A1878 or Rru_A1879 | -
pyruvate:thiamin diphosphate acetaldehydetransferase (decarboxylating) | H(+) + H(+) + pyruvate + Thiamine diphosphate ⇌ CO(2) + 2-Hydroxyethyl-ThPP | intracellular | 1.2.4.1, 2.2.1.6, 4.1.1.1 | Rru_A1880 or Rru_A1881 or Rru_A0284 or Rru_A0467 or Rru_A0468 or Rru_A1215 or Rru_A1878 or Rru_A1879 or MetaCyc_GCN1_1912_MONOMER or MetaCyc_GCN1_1913_MONOMER | -
GTP:oxaloacetate carboxy-lyase (adding GTP;phosphoenolpyruvate-forming) | H(+) + oxaloacetate + GTP ⇌ CO(2) + GDP(2-) + phosphoenolpyruvate | intracellular | 4.1.1.32 | Rru_A3419 or MetaCyc_GCN1_3479_MONOMER | -
ITP:oxaloacetate carboxy-lyase (adding ITP; phosphoenolpyruvate-forming) | H(+) + CO(2) + phosphoenolpyruvate + IDP ⇌ ITP(3-) + oxaloacetate | intracellular | 4.1.1.32, 4.1.1.49 | Rru_A3419 | -
ATP:oxaloacetate carboxy-lyase (transphosphorylating;phosphoenolpyruvate-forming) | CO(2) + ADP + phosphoenolpyruvate ⇌ ATP + oxaloacetate | intracellular | 4.1.1.49 | Rru_A3419 | -
pyruvate:ferredoxin 2-oxidoreductase (CoA-acetylating) | H(+) + CO(2) + reduced ferredoxin + acetyl-CoA(4-) ⇌ CoA + oxidized ferredoxin + pyruvate | intracellular | 1.2.7.-, 1.2.7.1 | Rru_A0903 or Rru_A1215 or Rru_A1878 or Rru_A1879 or Rru_A1880 or Rru_A1881 or Rru_A3000 or Rru_A2398 | -
ATP:pyruvate 2-O-phosphotransferase | pyruvate + ATP ⇌ H(+) + ADP + phosphoenolpyruvate | intracellular | 2.7.1.40 | Rru_A2465 or Rru_A2169 or MetaCyc_GCN1_2507_MONOMER | -
enzyme N6-(dihydrolipoyl)lysine:NAD+ oxidoreductase | H(+) + NADH(2-) + Enzyme N6-(lipoyl)lysine ⇌ dihydrolipoylprotein + NAD(+) | intracellular | 1.8.1.4 | Rru_A1215 or Rru_A1878 or Rru_A1213 or Rru_A1214 or Rru_A2721 or Rru_A2722 or Rru_A1879 or Rru_A1880 or Rru_A1881 | -
ethanol:NAD+ oxidoreductase | H(+) + NADH(2-) + acetaldehyde ⇌ ethanol + NAD(+) | intracellular | 1.1.1.1, 1.1.1.6, 1.1.1.71, 1.1.1.78 | Rru_A0930 or Rru_A3405 or MetaCyc_GCN1_925_MONOMER or MetaCyc_GCN1_951_MONOMER | -
Ethanol:NADP+ oxidoreductase | H(+) + NADPH + acetaldehyde ⇌ ethanol + NADP(+) | intracellular | 1.1.1.1, 1.1.1.184, 1.1.1.191, 1.1.1.2, 1.1.1.21, 1.1.1.215, 1.1.1.263, 1.1.1.265, 1.1.1.283, 1.1.1.71, 1.1.1.72, 1.1.1.79, 1.1.1.91 | Rru_A0930 or Rru_A3405 | -
ethanol:cytochrome c oxidoreductase | 2 H(+) + 2 ferrocytochrome c + acetaldehyde ⇌ 2 ferricytochrome c + ethanol | intracellular | 1.1.2.8 | Rru_A0930 or Rru_A3405 | -
ethanol:cytochrome c oxidoreductase | 2 H(+) + 2 a reduced cytochrome cL + acetaldehyde ⇌ ethanol + 2 Cytochrome cL | intracellular | 1.1.2.7 | Rru_A0930 or Rru_A3405 | -
ATP:D-fructose-6-phosphate 1-phosphotransferase | H(+) + D-fructofuranose 1,6-bisphosphate(4-) + ADP ⇌ ATP + beta-D-fructofuranose 6-phosphate(2-) | intracellular | 2.7.1.11 | Rru_A1047 or Rru_A3407 or Rru_A2403 or Rru_A2409 or MetaCyc_GCN1_1070_MONOMER or MetaCyc_GCN1_3467_MONOMER | -
D-Fructose-1,6-bisphosphate 1-phosphohydrolase | H2O + D-fructofuranose 1,6-bisphosphate(4-) ⇌ beta-D-fructofuranose 6-phosphate(2-) + phosphate | intracellular | 3.1.3.11 | Rru_A2403 or Rru_A2409 or Rru_A1047 or Rru_A3407 or MetaCyc_GCN1_2445_MONOMER or MetaCyc_GCN1_2451_MONOMER | -
alpha-D-Glucose 6-phosphate ketol-isomerase | beta-D-fructofuranose 6-phosphate(2-) ⇌ alpha-D-glucose 6-phosphate(2-) | intracellular | 5.3.1.9 | Rru_A2947 or MetaCyc_GCN1_2999_MONOMER | -
alpha-D-Glucose 1-phosphate 1,6-phosphomutase | alpha-D-glucose 6-phosphate(2-) ⇌ alpha-D-glucose 1-phosphate(2-) | intracellular | 5.4.2.10, 5.4.2.2, 5.4.2.5, 5.4.2.6, 5.4.2.8 | Rru_A2115 or MetaCyc_GCN1_2150_MONOMER | -
alpha-D-Glucose 6-phosphate ketol-isomerase | alpha-D-glucose 6-phosphate(2-) ⇌ beta-D-glucose 6-phosphate(2-) | intracellular | 5.1.3.15, 5.3.1.9 | Rru_A2947 | -
D-glucose-6-phosphate aldose-ketose-isomerase | beta-D-fructofuranose 6-phosphate(2-) ⇌ beta-D-glucose 6-phosphate(2-) | intracellular | 5.3.1.9 | Rru_A2947 or MetaCyc_GCN1_2999_MONOMER | -
ATP:beta-D-glucose 6-phosphotransferase | H(+) + beta-D-glucose 6-phosphate(2-) + ADP ⇌ beta-D-glucose + ATP | intracellular | 2.7.1.1, 2.7.1.2 | Rru_A2486 or MetaCyc_GCN1_2528_MONOMER | -
Polyphosphate:D-glucose 6-phosphotransferase | beta-D-glucose + an oligophosphate ⇌ an oligophosphate + beta-D-glucose 6-phosphate(2-) | intracellular | 2.7.1.63 | Rru_A2486 | -
Polyphosphate:D-glucose 6-phosphotransferase | an oligophosphate + alpha-D-glucose ⇌ an oligophosphate + alpha-D-glucose 6-phosphate(2-) | intracellular | 2.7.1.63 | Rru_A2486 | -
ATP:alpha-D-glucose 6-phosphotransferase | H(+) + alpha-D-glucose 6-phosphate(2-) + ADP ⇌ ATP + alpha-D-glucose | intracellular | 2.7.1.1, 2.7.1.2 | Rru_A2486 | -
alpha-D-Glucose 6-phosphate phosphohydrolase | H2O + alpha-D-glucose 6-phosphate(2-) ⇌ phosphate + alpha-D-glucose | intracellular | 3.1.3.9 | Rru_A2486 | -
ADP:D-glucose 6-phosphotransferase | H(+) + AMP + alpha-D-glucose 6-phosphate(2-) ⇌ ADP + alpha-D-glucose | intracellular | 2.7.1.147 | Rru_A2486 | -
D-glucose 1-epimerase | beta-D-glucose ⇌ alpha-D-glucose | intracellular | 5.1.3.3 | - | -
ADP:D-glucose 6-phosphotransferase | H(+) + AMP + beta-D-glucose 6-phosphate(2-) ⇌ beta-D-glucose + ADP | intracellular | 2.7.1.147 | Rru_A2486 | -
ADP:D-fructose-6-phosphate 1-phosphotransferase | H(+) + AMP + D-fructofuranose 1,6-bisphosphate(4-) ⇌ ADP + beta-D-fructofuranose 6-phosphate(2-) | intracellular | 2.7.1.146 | Rru_A1047 or Rru_A2403 or Rru_A2409 or Rru_A3407 | -
3-phospho-D-glycerate 1,2-phosphomutase | H(+) + 2,3-bisphosphonato-D-glycerate(5-) ⇌ 3-phosphonato-D-glyceroyl phosphate(4-) | intracellular | 5.4.2.1, 5.4.2.4 | MetaCyc_GCN1_683_MONOMER | -